YL45 (AGStecher/OMM12-Resource): 3-hydroxypropanoate cycle
Organism: Turicimonas muris
3 reactions and 3 genes.

1. Acetyl-CoA carbon-dioxide ligase (rxn05321_c0), EC 2.1.3.15
   Acetyl-CoA + carboxybiotin -> Malonyl-CoA + BIOT  (cytosol)
   Genes: QQQ96738_1 and QQQ97275_1

2. biotin-carboxyl-carrier-protein:carbon-dioxide ligase (ADP-forming) (rxn06672_c0), EC 6.3.4.14
   ATP + H2CO3 + Holo-[carboxylase] -> Phosphate + H+ + ADP + Carboxybiotin-carboxyl-carrier protein  (cytosol)
   Genes: QQQ97462_1

3. Acetyl-CoA:carbon-dioxide ligase (ADP-forming) (rxn06673_c0), EC 2.1.3.15
   Acetyl-CoA + Carboxybiotin-carboxyl-carrier protein -> Malonyl-CoA + Holo-[carboxylase]  (cytosol)
   Genes: QQQ96738_1 and QQQ97275_1